purine nucleobases degradation II (anaerobic) in Isoalcanivorax pacificus
Subsystem of Alcanivorax-pacificus (paromita98/RECONSTRUCTION-OF-GENOME-SCALE-METABOLIC-MODEL), a genome-scale metabolic model of Isoalcanivorax pacificus. It holds 13 reactions and 4 genes.

reaction | equation | compartment | EC | gene rule | PMID
ATP:acetate phosphotransferase | ATP + Acetate <-> ADP + Acetylphosphate | cytosol | 2.7.2.15, 2.7.2.1 | NZ_CP004387_1_867508_866345 | -
acetyl-CoA:phosphate acetyltransferase | Phosphate + Acetyl-CoA <-> CoA + Acetylphosphate | cytosol | 2.3.1.8 | - | -
5,10-methylenetetrahydrofolate:NADP+ oxidoreductase | NADP + 5-10-Methylenetetrahydrofolate <-> NADPH + 5-10-Methenyltetrahydrofolate | cytosol | 1.5.1.5 | NZ_CP004387_1_2198625_2199458 | -
5,10-Methenyltetrahydrofolate 5-hydrolase(decyclizing) | H2O + 5-10-Methenyltetrahydrofolate <-> H+ + 10-Formyltetrahydrofolate | cytosol | 3.5.4.9 | NZ_CP004387_1_2198625_2199458 | -
10-Formyltetrahydrofolate amidohydrolase | H2O + 10-Formyltetrahydrofolate -> H+ + Formate + Tetrahydrofolate | cytosol | 3.5.1.10 | NZ_CP004387_1_2431917_2431069 | -
5,10-Methylenetetrahydrofolate:glycine hydroxymethyltransferase | H2O + Glycine + 5-10-Methylenetetrahydrofolate <-> L-Serine + Tetrahydrofolate | cytosol | 2.1.2.1 | NZ_CP004387_1_3508353_3507109 | -
L-serine ammonia-lyase | L-Serine -> NH3 + Pyruvate | cytosol | 4.3.1.19, 4.2.1.16 | - | -
pyruvate ferredoxin oxidoreductase | H+ + CO2 + Acetyl-CoA + 2 Reducedferredoxin <-> Pyruvate + CoA + 2 Oxidizedferredoxin | cytosol | 1.2.7.1, 1.2.7.2 | - | -
PDH2 | 2 H+ + Pyruvate + CoA + FMN -> CO2 + Acetyl-CoA + FMNH2 | cytosol | 1.2.7.1, 1.2.7.2 | - | -
2-oxobutanoate:ferredoxin 2-oxidoreductase (CoA-propionylating) | CoA + 2-Oxobutyrate + 2 Oxidizedferredoxin -> H+ + CO2 + Propionyl-CoA + 2 Reducedferredoxin | cytosol | 1.2.7.1, 1.2.7.2 | - | -
L-Serine hydro-lyase (deaminating) | L-Serine <-> H2O + Dehydroalanine | cytosol | 4.3.1.17, 4.2.1.13 | - | -
2-Aminoacrylate aminohydrolase | H2O + Dehydroalanine -> NH3 + Pyruvate | cytosol | 4.3.1.17, 4.2.1.13 | - | -
5,10-methylenetetrahydromethanopterin:glycine hydroxymethyltransferase | L-Serine + H4MPT -> H2O + Glycine + 5,10-Methylenetetrahydromethanopterin | cytosol | 2.1.2.1 | NZ_CP004387_1_3508353_3507109 | - Closed in the default model.

Genes: NZ_CP004387_1_867508_866345, NZ_CP004387_1_2431917_2431069, NZ_CP004387_1_3508353_3507109, NZ_CP004387_1_2198625_2199458